Inositol phosphate metabolism in Helicobacter pylori GAMchJs117Ai
Subsystem of AGORA2 Helicobacter pylori GAMchJs117Ai, a genome-scale metabolic model of Helicobacter pylori GAMchJs117Ai, version 2.01. It holds 3 reactions and 4 genes.
Reactions are grouped by the subsystem they have in other AGORA2 strains.

1. Inositol-1, 4, 5-Trisphosphate 3-Kinase (MI145PK)
   ATP + 1D-myo-inositol 1,4,5-trisphosphate(6-) → ADP + H+ + 1D-myo-inositol 1,3,4,5-tetrakisphosphate(8-)  (cytoplasm)
   Genes: WP_001976044.1 or HMPREF1433_RS07010
   MetaNetX MNXR101564

2. myo-Inositol-hexakisphosphate 6-phosphohydrolase (MINOHPPH)
   H2O + myo-inositol hexakisphosphate(12-) ⇌ myo-inositol 1,3,4,5,6-pentakisphosphate(10-) + phosphate  (cytoplasm)
   Genes: HMPREF1433_RS03180

3. ATP:1-phosphatidyl-1D-myo-inositol-4-phosphate 5-phosphotransferase (PMIPPT)
   ATP + 1-phosphatidyl-1D-myo-inositol 4-phosphate(3-) ⇌ ADP + H+ + phosphatidylinositol 4,5-bisphosphate  (cytoplasm)
   Genes: WP_001974708.1